One subsystem of AGORA2 Streptococcus pyogenes Alab49, a genome-scale metabolic model of Streptococcus pyogenes Alab49, version 2.01: 8 reactions and 9 genes.

1. 6-phospho-beta-galactosidase, EC 3.2.1.85
   H2O + Lactose 6-phosphate <=> 6-Phospho-D-galactose + D-glucose  (cytosol)

2. 6-phospho-beta-galactosidase, EC 3.2.1.85
   H2O + Lactose 6-phosphate <=> 6-Phospho-D-galactose + beta D-glucose  (cytosol)
   Genes: SPYALAB49_RS07935

3. galactose-6-phosphate isomerase, EC 5.3.1.26
   6-Phospho-D-galactose <=> D-Tagatose 6-phosphate  (cytosol)
   Genes: (SPYALAB49_RS07965 or SPYALAB49_RS07030) or (SPYALAB49_RS07960 or SPYALAB49_RS07025)

4. Galactokinase, EC 2.7.1.6
   ATP + D-Galactose => ADP + D-galactopyranose 1-phosphate + H+  (cytosol)

5. UDPglucose-Hexose-1-Phosphate Uridylyltransferase, EC 2.7.7.12
   D-galactopyranose 1-phosphate + UDPglucose <=> D-Glucose 1-phosphate + UDP-D-galactose(2-)  (cytosol)

6. UTP-Glucose-1-Phosphate Uridylyltransferase, EC 2.7.7.9
   D-Glucose 1-phosphate + H+ + UTP <=> Diphosphate + UDPglucose  (cytosol)
   Genes: SPYALAB49_RS01105 or SPYALAB49_RS09035

7. UDPglucose 4-Epimerase, EC 5.1.3.2
   UDPglucose <=> UDP-D-galactose(2-)  (cytosol)

8. Tagatose-bisphosphate aldolase, EC 4.1.2.40
   D-Tagatose 1,6-biphosphate <=> Dihydroxyacetone phosphate + Glyceraldehyde 3-phosphate  (cytosol)
   Genes: SPYALAB49_RS07015 or SPYALAB49_RS07950

Subsystem: Galactose metabolism